Path2Models BMID000000140337: Terpenoid backbone biosynthesis
Organism: Paracoccus denitrificans (strain Pd 1222)
18 reactions and 24 genes.
The model assigns no subsystems; reactions are grouped by the KEGG pathway of their KEGG reaction, so a group may be only a fragment of its pathway. Arrows are two-way because the pipeline did not curate directions.

- CoA + acetoacetyl-CoA(4-) <=> 2 acetyl-CoA(4-) in the intracellular. Acetyl-CoA:acetyl-CoA C-acetyltransferase (EC 2.3.1.16, 2.3.1.9), encoded by Pden_2026 or Pden_2663 or Pden_2870 or Pden_2907 or Pden_4811 or Pden_4819 or Pden_5022. KEGG R00238.
- H(+) + pyruvate + D-glyceraldehyde 3-phosphate <=> CO(2) + 1-deoxy-D-xylulose 5-phosphate(2-) in the intracellular. 1-Deoxy-D-xylulose-5-phosphate pyruvate-lyase (carboxylating) (EC 2.2.1.7), encoded by Pden_0400 or MetaCyc_GCVQ_408_MONOMER. KEGG R05636.
- H(+) + NADPH + 1-deoxy-D-xylulose 5-phosphate(2-) <=> 2-C-methyl-D-erythritol 4-phosphate(2-) + NADP(+) in the intracellular. 1-Deoxy-D-xylulose-5-phosphate isomeroreductase (EC 1.1.1.267), encoded by Pden_3997 or MetaCyc_GCVQ_4040_MONOMER. KEGG R05688.
- H(+) + diphosphate(3-) + 4-CDP-2-C-methyl-D-erythritol(2-) <=> H(+) + 2-C-methyl-D-erythritol 4-phosphate(2-) + CTP(3-) in the intracellular. CTP: 2-C-Methyl-D-erythritol 4-phosphate cytidylyltransferase (EC 2.7.7.60), encoded by Pden_3667 or MetaCyc_GCVQ_3710_MONOMER. KEGG R05633.
- Dimethylallyl diphosphate + H2O + NADP(+) <=> H(+) + NADPH + 1-hydroxy-2-methyl-2-(E)-butenyl 4-diphosphate in the intracellular. dimethyallyl diphosphate:NADP+ oxidoreductase (EC 1.17.1.2), encoded by Pden_3619 or MetaCyc_GCVQ_3662_MONOMER. KEGG R07219.
- H(+) + 2-C-methyl-D-erythritol 2,4-cyclic diphosphate(2-) + 2 reduced ferredoxin <=> 2 oxidized ferredoxin + H2O + 1-hydroxy-2-methyl-2-(E)-butenyl 4-diphosphate in the intracellular. (E)-4-hydroxy-3-methylbut-2-en-1-yl-diphosphate:oxidized ferredoxin oxidoreductase (hydrating) (EC 1.17.7.1), encoded by Pden_1820 or MetaCyc_GCVQ_1846_MONOMER. KEGG R08689.
- Dimethylallyl diphosphate + H2O + NAD(+) <=> H(+) + NADH(2-) + 1-hydroxy-2-methyl-2-(E)-butenyl 4-diphosphate in the intracellular. R08210 (EC 1.17.1.2), encoded by Pden_3619. KEGG R08210.
- H2O + NADP(+) + Isopentenyl diphosphate <=> H(+) + NADPH + 1-hydroxy-2-methyl-2-(E)-butenyl 4-diphosphate in the intracellular. isopentenyl-diphosphate:NAD(P)+ oxidoreductase (EC 1.17.1.2), encoded by Pden_3619 or MetaCyc_GCVQ_3662_MONOMER. KEGG R05884.
- H2O + NAD(+) + Isopentenyl diphosphate <=> H(+) + NADH(2-) + 1-hydroxy-2-methyl-2-(E)-butenyl 4-diphosphate in the intracellular. isopentenyl-diphosphate:NAD+ oxidoreductase (EC 1.17.1.2), encoded by Pden_3619. KEGG R08209.
- H(+) + (2E,6E)-farnesal + NADPH <=> (2E,6E)-farnesol + NADP(+) in the intracellular. 2-trans,6-trans-farnesol:NADP+ 1-oxidoreductase (EC 1.1.1.216), no gene assigned. KEGG R03264.
- H(+) + 4-CDP-2-C-methyl-D-erythritol 2-phosphate + ADP <=> 4-CDP-2-C-methyl-D-erythritol(2-) + ATP in the intracellular. ATP:4-(Cytidine 5'-diphospho)-2-C-methyl-D-erythritol 2-phosphotransferase (EC 2.7.1.148), encoded by Pden_0423 or MetaCyc_GCVQ_431_MONOMER. KEGG R05634.
- 4-CDP-2-C-methyl-D-erythritol 2-phosphate <=> 2-C-methyl-D-erythritol 2,4-cyclic diphosphate(2-) + CMP in the intracellular. 2-Phospho-4-(cytidine 5'-diphospho)-2-C-methyl-D-erythritol CMP-lyase (cyclizing) (EC 4.6.1.12), encoded by Pden_3667 or MetaCyc_GCVQ_3710_MONOMER. KEGG R05637.
- Dimethylallyl diphosphate <=> Isopentenyl diphosphate in the intracellular. Isopentenyl-diphosphate delta3-delta2-isomerase (EC 5.3.3.2), no gene assigned. KEGG R01123.
- Dimethylallyl diphosphate + Isopentenyl diphosphate <=> Geranyl diphosphate + diphosphate(3-) in the intracellular. GPPSYN-RXN (EC 2.5.1.1, 2.5.1.10, 2.5.1.29), encoded by Pden_0399. KEGG R01658.
- Geranyl diphosphate + Isopentenyl diphosphate <=> diphosphate(3-) + Farnesyl diphosphate in the intracellular. Geranyl-diphosphate:isopentenyl-diphosphate geranyltrans-transferase (EC 2.5.1.1, 2.5.1.10, 2.5.1.29), encoded by Pden_0399. KEGG R02003.
- Farnesyl diphosphate + 8 Isopentenyl diphosphate <=> 8 diphosphate(3-) + Undecaprenyl diphosphate in the intracellular. (2E,6E)-farnesyl-diphosphate:isopentenyl-diphosphate cistransferase (adding 8 isopentenyl units) (EC 2.5.1.31), encoded by Pden_3995 or MetaCyc_GCVQ_4038_MONOMER. KEGG R06447.
- Farnesyl diphosphate + 5 Isopentenyl diphosphate <=> 5 diphosphate(3-) + all-trans-Octaprenyl diphosphate in the intracellular. (2E,6E)-farnesyl-diphosphate:isopentenyl-diphosphate farnesyltranstransferase (adding 5 isopentenyl units) (EC 2.5.1.90), encoded by Pden_2031. KEGG R09248.
- Farnesyl diphosphate + 4 Isopentenyl diphosphate <=> 4 diphosphate(3-) + all-trans-Heptaprenyl diphosphate in the intracellular. (2E,6E)-farnesyl-diphosphate:isopentenyl-diphosphate farnesyltranstransferase (adding 4 isopentenyl units) (EC 2.5.1.30), encoded by MetaCyc_GCVQ_2070_MONOMER. KEGG R09247.

Genes: Pden_2026, Pden_2663, Pden_2870, Pden_2907, Pden_4811, Pden_4819, Pden_5022, Pden_0400, MetaCyc_GCVQ_408_MONOMER, Pden_3997, MetaCyc_GCVQ_4040_MONOMER, Pden_3667, MetaCyc_GCVQ_3710_MONOMER, Pden_0423, MetaCyc_GCVQ_431_MONOMER, Pden_1820, MetaCyc_GCVQ_1846_MONOMER, Pden_3619, MetaCyc_GCVQ_3662_MONOMER, Pden_0399, Pden_3995, MetaCyc_GCVQ_4038_MONOMER, Pden_2031, MetaCyc_GCVQ_2070_MONOMER